Fischerella-sp-NIES-3754 (paromita98/RECONSTRUCTION-OF-GENOME-SCALE-METABOLIC-MODEL): Reactions with no subsystem (part 1 of 2)
Organism: an organism or community that the file does not name
281 reactions and 96 genes.

1. ATP phosphohydrolase (polar-amino-acid-importing) (rxn05146_c0), EC 3.6.3.21
   H2O [cytosol] + ATP [cytosol] + L-Glutamate [extracellular space] → Phosphate [cytosol] + H+ [cytosol] + ADP [cytosol] + L-Glutamate [cytosol]
   Genes: NZ_AP017305_1_4490137_4489436 or NZ_AP017305_1_4493560_4492583

2. GLUt2 (rxn05297_c0)
   L-Glutamate [extracellular space] + H+ [extracellular space] ⇌ H+ [cytosol] + L-Glutamate [cytosol]
   Genes: NZ_AP017305_1_5269139_5268339

3. Na+/glutamate symport (rxn05298_c0)
   L-Glutamate [extracellular space] + Na+ [extracellular space] ⇌ L-Glutamate [cytosol] + Na+ [cytosol]
   Genes: NZ_AP017305_1_5269139_5268339

4. Bacterial Gram-negative biomass reaction (bio1)
   34.9229 H2O + 0.00394668 TPP + 0.00394668 Riboflavin + 40.1655 ATP + 0.00394668 NAD + 0.00729445 Fe2+ + 0.00729445 fe3 + 0.249808 L-Glutamate + 0.249808 L-Glutamine + 0.00394668 GSH + 0.00394668 NADP + 0.00394668 CoA + 0.136423 UTP + 0.00394668 FAD + 0.00394668 Pyridoxal phosphate + 0.145888 L-Methionine + 0.00394668 S-Adenosyl-L-methionine + 0.204842 L-Serine + 0.487625 L-Alanine + 0.203372 GTP + 0.228824 L-Aspartate + 0.581552 Glycine + 0.325749 L-Lysine + 0.228824 L-Asparagine + 0.00729445 Sulfate + 0.280784 L-Arginine + 0.126318 CTP + 0.209839 L-Proline + 0.0539585 L-Tryptophan + 0.175865 L-Phenylalanine + 0.130899 L-Tyrosine + 0.0869331 L-Cysteine + 0.00394668 Tetrahydrofolate + 0.00394668 10-Formyltetrahydrofolate + 0.00394668 5-Methyltetrahydrofolate + 0.240815 L-Threonine + 0.427671 L-Leucine + 0.0246833 dATP + 0.00394668 Putrescine + 0.0899308 L-Histidine + 0.401691 L-Valine + 0.0254861 dGTP + 0.00394668 Spermidine + 0.0246833 TTP + 0.275788 L-Isoleucine + 0.0254861 dCTP + 0.00729445 Mg + 0.00729445 Co2+ + 0.00729445 Cl- + 0.013799 Bactoprenyl diphosphate + 0.00394668 Heme + 0.00729445 Mn2+ + 0.00729445 Zn2+ + 0.00394668 ACP + 0.00729445 Ca2+ + 0.00729445 Cu2+ + 0.00729445 K+ + 0.00394668 Calomide + 0.00394668 Siroheme + 0.0104044 Phosphatidylglycerol dioctadecanoyl + 0.0104044 Stearoylcardiolipin (B. subtilis) + 0.0104044 Diisoheptadecanoylphosphatidylglycerol + 0.0104044 Isoheptadecanoylcardiolipin (B. subtilis) + 0.0104044 Dianteisoheptadecanoylphosphatidylglycerol + 0.0104044 Anteisoheptadecanoylcardiolipin (B. subtilis) + 0.0104044 phosphatidylethanolamine dioctadecanoyl + 0.0104044 Dianteisoheptadecanoylphosphatidylethanolamine + 0.0104044 Diisoheptadecanoylphosphatidylethanolamine + 0.013799 core oligosaccharide lipid A + 0.013799 Peptidoglycan polymer (n subunits) → 0.731928 PPi + 39.9927 Phosphate + 40 H+ + 40 ADP + 0.00394668 Cobinamide + 0.00394668 apo-ACP + 0.00394668 Dimethylbenzimidazole + 0.013799 Peptidoglycan polymer (n-1 subunits) + Biomass  (cytosol)

5. Nicotinate-nucleotide:dimethylbenzimidazole phospho-D-ribosyltransferase (rxn02897_c0), EC 2.4.2.21
   Nicotinate ribonucleotide + Dimethylbenzimidazole ⇌ H+ + Niacin + alpha-Ribazole 5'-phosphate  (cytosol)

6. alpha-ribazole 5-phosphate phosphatase (rxn03150_c0), EC 3.1.3.73
   H2O + alpha-Ribazole 5'-phosphate → Phosphate + alpha-Ribazole  (cytosol)

7. Adenosylcobalamin 5'-phosphate synthase (rxn03538_c0), EC 2.7.8.26
   Adenosylcobinamide-GDP + alpha-Ribazole ⇌ H+ + GMP + Calomide  (cytosol)

8. CoA:apo-[acyl-carrier-protein] pantetheinephosphotransferase (rxn06023_c0), EC 2.7.8.7
   CoA + apo-ACP ⇌ H+ + Adenosine 3-5-bisphosphate + ACP  (cytosol)

9. Peptidoglycan subunit synthesis (rxn10199_c0)
   Undecaprenyl-diphospho-N-acetylmuramoyl--N-acetylglucosamine-L-ala-D-glu-meso-2-6-diaminopimeloyl-D-ala-D-ala + Peptidoglycan polymer (n-1 subunits) ⇌ Bactoprenyl diphosphate + Peptidoglycan polymer (n subunits)  (cytosol)

10. D-Glucose-ABC transport (rxn05147_c0), EC 7.5.2.-
   H2O [cytosol] + ATP [cytosol] + D-Glucose [extracellular space] → Phosphate [cytosol] + H+ [cytosol] + D-Glucose [cytosol] + ADP [cytosol]
   Genes: NZ_AP017305_1_4441855_4440287 or NZ_AP017305_1_4909606_4910895

11. ATP phosphohydrolase (polar-amino-acid-importing) (rxn05152_c0), EC 3.6.3.21
   H2O [cytosol] + ATP [cytosol] + L-Aspartate [extracellular space] → Phosphate [cytosol] + H+ [cytosol] + ADP [cytosol] + L-Aspartate [cytosol]
   Genes: NZ_AP017305_1_4490137_4489436 or NZ_AP017305_1_4493560_4492583

12. Aspartate-H+ symport (rxn05217_c0)
   L-Aspartate [extracellular space] + H+ [extracellular space] ⇌ H+ [cytosol] + L-Aspartate [cytosol]
   Genes: NZ_AP017305_1_2823616_2821985

13. sulfate-transporting ATPase (rxn05153_c0), EC 3.6.3.25
   H2O [cytosol] + ATP [cytosol] + Sulfate [extracellular space] → Phosphate [cytosol] + H+ [cytosol] + ADP [cytosol] + Sulfate [cytosol]
   Genes: NZ_AP017305_1_2583228_2582467 or NZ_AP017305_1_269766_270890

14. sulfate transport in via proton symport (rxn05651_c0), EC 2.A.53.-.-
   Sulfate [extracellular space] + 2 H+ [extracellular space] ⇌ 2 H+ [cytosol] + Sulfate [cytosol]
   Genes: NZ_AP017305_1_2887254_2890325 or NZ_AP017305_1_4018522_4021587

15. sulfate transport via sodium symport (rxn12811_c0)
   Sulfate [extracellular space] + 2 Na+ [extracellular space] ⇌ Sulfate [cytosol] + 2 Na+ [cytosol]
   Genes: NZ_AP017305_1_2887254_2890325 or NZ_AP017305_1_4018522_4021587

16. ATP phosphohydrolase (polar-amino-acid-importing) (rxn05155_c0), EC 3.6.3.21, 7.4.2.1
   H2O [cytosol] + ATP [cytosol] + L-Glutamine [extracellular space] → Phosphate [cytosol] + H+ [cytosol] + ADP [cytosol] + L-Glutamine [cytosol]
   Genes: NZ_AP017305_1_4490137_4489436 or NZ_AP017305_1_4493560_4492583

17. L-glutamine reversible transport via proton symport (rxn09678_c0)
   L-Glutamine [extracellular space] + H+ [extracellular space] ⇌ H+ [cytosol] + L-Glutamine [cytosol]

18. Urea-ABC transport (rxn05157_c0)
   H2O [cytosol] + ATP [cytosol] + Urea [extracellular space] → Phosphate [cytosol] + H+ [cytosol] + ADP [cytosol] + Urea [cytosol]
   Genes: NZ_AP017305_1_4592799_4591492

19. Urea transport via facilitate diffusion (rxn05667_c0)
   Urea [extracellular space] ⇌ Urea [cytosol]

20. choline transport via ABC system (rxn05159_c0)
   H2O [cytosol] + ATP [cytosol] + Choline [extracellular space] → Phosphate [cytosol] + H+ [cytosol] + ADP [cytosol] + Choline [cytosol]
   Genes: NZ_AP017305_1_4909606_4910895

21. nonpolar-amino-acid-transporting ATPase (rxn05161_c0), EC 3.6.3.22
   H2O [cytosol] + ATP [cytosol] + L-Leucine [extracellular space] → Phosphate [cytosol] + H+ [cytosol] + ADP [cytosol] + L-Leucine [cytosol]
   Genes: NZ_AP017305_1_4672540_4673661 or NZ_AP017305_1_5557692_5558624 or NZ_AP017305_1_5558691_5559443

22. Branched chain amino acid:H+ symporter (Leucine) (rxn05243_c0)
   L-Leucine [extracellular space] + H+ [extracellular space] ⇌ H+ [cytosol] + L-Leucine [cytosol]

23. D-galactose transport via ABC system (rxn05162_c0)
   H2O [cytosol] + ATP [cytosol] + Galactose [extracellular space] → Phosphate [cytosol] + H+ [cytosol] + ADP [cytosol] + Galactose [cytosol]
   Genes: NZ_AP017305_1_4441855_4440287 or NZ_AP017305_1_4909606_4910895

24. putrescine transport via ABC system (rxn05163_c0), EC 3.6.3.31
   H2O [cytosol] + ATP [cytosol] + Putrescine [extracellular space] → Phosphate [cytosol] + H+ [cytosol] + ADP [cytosol] + Putrescine [cytosol]
   Genes: NZ_AP017305_1_269766_270890 or NZ_AP017305_1_4909606_4910895

25. carboxyspermidine:NADP+ oxidoreductase (rxn15947_c0), EC 1.5.1.-, 1.5.1.43
   H+ + NADPH + Putrescine + L-Aspartate4-semialdehyde ⇌ H2O + NADP + (2S)-2-amino-5-[(3-aminopropyl)amino]pentanoate  (cytosol)

26. carboxyspermidine carboxy-lyase (spermidine-forming) (rxn15949_c0), EC 4.1.1.-, 4.1.1.96
   H+ + (2S)-2-amino-5-[(3-aminopropyl)amino]pentanoate → CO2 + Spermidine  (cytosol)

27. nonpolar-amino-acid-transporting ATPase (rxn05165_c0), EC 3.6.3.22
   H2O [cytosol] + ATP [cytosol] + L-Proline [extracellular space] → Phosphate [cytosol] + H+ [cytosol] + ADP [cytosol] + L-Proline [cytosol]
   Genes: NZ_AP017305_1_4490155_4489436 or NZ_AP017305_1_4672540_4673661 or NZ_AP017305_1_4906997_4905156

28. L-proline transport in via proton symport (rxn05638_c0)
   L-Proline [extracellular space] + H+ [extracellular space] ⇌ H+ [cytosol] + L-Proline [cytosol]

29. D-xylose transport via ABC system (rxn05167_c0)
   H2O [cytosol] + ATP [cytosol] + Xylose [extracellular space] → Phosphate [cytosol] + H+ [cytosol] + ADP [cytosol] + Xylose [cytosol]
   Genes: NZ_AP017305_1_4376861_4375764 or NZ_AP017305_1_4441837_4440296 or NZ_AP017305_1_4909606_4910895 or NZ_AP017305_1_5705677_5704598

30. nonpolar-amino-acid-transporting ATPase (rxn05168_c0), EC 3.6.3.22
   H2O [cytosol] + ATP [cytosol] + L-Valine [extracellular space] → Phosphate [cytosol] + H+ [cytosol] + ADP [cytosol] + L-Valine [cytosol]
   Genes: NZ_AP017305_1_4490155_4489436 or NZ_AP017305_1_5557692_5558624 or NZ_AP017305_1_5558691_5559443

31. L-valine transport in via proton symport (rxn05669_c0)
   L-Valine [extracellular space] + H+ [extracellular space] ⇌ H+ [cytosol] + L-Valine [cytosol]

32. ATP phosphohydrolase (polar-amino-acid-importing) (rxn05169_c0), EC 3.6.3.21
   H2O [cytosol] + ATP [cytosol] + L-Threonine [extracellular space] → Phosphate [cytosol] + H+ [cytosol] + ADP [cytosol] + L-Threonine [cytosol]
   Genes: NZ_AP017305_1_4490155_4489436 or NZ_AP017305_1_5557692_5558624 or NZ_AP017305_1_5558691_5559443

33. L-threonine  via sodium symport (periplasm) (rxn09306_c0)
   L-Threonine [extracellular space] + Na+ [extracellular space] ⇌ L-Threonine [cytosol] + Na+ [cytosol]

34. ATP phosphohydrolase (taurine-importing) (rxn05172_c0), EC 3.6.3.36, 3.A.1.17.-
   H2O [cytosol] + ATP [cytosol] + Taurine [extracellular space] → Phosphate [cytosol] + H+ [cytosol] + ADP [cytosol] + Taurine [cytosol]
   Genes: NZ_AP017305_1_4228820_4229509

35. L-arabinose transport via ABC system (rxn05173_c0)
   H2O [cytosol] + ATP [cytosol] + L-Arabinose [extracellular space] → Phosphate [cytosol] + H+ [cytosol] + ADP [cytosol] + L-Arabinose [cytosol]
   Genes: NZ_AP017305_1_4441837_4440296 or NZ_AP017305_1_4909606_4910895 or NZ_AP017305_1_5705677_5704598

36. spermidine transport via ABC system (rxn05175_c0), EC 3.6.3.31
   H2O [cytosol] + ATP [cytosol] + Spermidine [extracellular space] → Phosphate [cytosol] + H+ [cytosol] + ADP [cytosol] + Spermidine [cytosol]
   Genes: NZ_AP017305_1_269766_270890 or NZ_AP017305_1_4909606_4910895

37. thiosulfate transport via ABC system (rxn05176_c0), EC 3.6.3.25, 7.3.2.d
   H2O [cytosol] + ATP [cytosol] + H2S2O3 [extracellular space] → Phosphate [cytosol] + H+ [cytosol] + ADP [cytosol] + H2S2O3 [cytosol]
   Genes: NZ_AP017305_1_2583228_2582467

38. nonpolar-amino-acid-transporting ATPase (rxn05179_c0), EC 3.6.3.22
   H2O [cytosol] + ATP [cytosol] + L-Isoleucine [extracellular space] → Phosphate [cytosol] + H+ [cytosol] + ADP [cytosol] + L-Isoleucine [cytosol]
   Genes: NZ_AP017305_1_5557692_5558624 or NZ_AP017305_1_5558691_5559443

39. L-isoleucine transport in via sodium symport (rxn05241_c0)
   L-Isoleucine [extracellular space] + Na+ [extracellular space] ⇌ L-Isoleucine [cytosol] + Na+ [cytosol]

40. Glycine betaine transport via ABC system (rxn05181_c0), EC 3.A.1.12.-
   H2O [cytosol] + ATP [cytosol] + BET [extracellular space] → Phosphate [cytosol] + H+ [cytosol] + ADP [cytosol] + BET [cytosol]
   Genes: NZ_AP017305_1_4906997_4905156

41. Transport of cytidine, extracellular (rxn05198_c0)
   H+ [extracellular space] + Cytidine [extracellular space] ⇌ H+ [cytosol] + Cytidine [cytosol]
   Genes: NZ_AP017305_1_4441837_4440296

42. cytidine transport in via sodium symport (rxn10857_c0)
   Cytidine [extracellular space] + Na+ [extracellular space] ⇌ Cytidine [cytosol] + Na+ [cytosol]
   Genes: NZ_AP017305_1_4441837_4440296

43. Transport of citrate, extracellular (rxn05211_c0), EC 2.A.1.6.-
   3 H+ [extracellular space] + Citrate [extracellular space] ⇌ 3 H+ [cytosol] + Citrate [cytosol]
   Genes: NZ_AP017305_1_2095017_2092495

44. transport of citrate [extraorganism-cytosol](secondary symport) (rxn12371_c0)
   H+ [extracellular space] + Citrate [periplasm] ⇌ H+ [cytosol] + Citrate [cytosol]
   Genes: NZ_AP017305_1_2095017_2092495

45. nonpolar-amino-acid-transporting ATPase (rxn05219_c0), EC 3.6.3.22
   H2O [cytosol] + ATP [cytosol] + L-Methionine [extracellular space] → Phosphate [cytosol] + H+ [cytosol] + ADP [cytosol] + L-Methionine [cytosol]
   Genes: NZ_AP017305_1_5557692_5558624

46. L-methionine reversible transport via proton symport (rxn09672_c0)
   H+ [extracellular space] + L-Methionine [extracellular space] ⇌ H+ [cytosol] + L-Methionine [cytosol]

47. Ammonia transport via diffusion (rxn05466_c0)
   NH3 [extracellular space] ⇌ NH3 [cytosol]
   Genes: NZ_AP017305_1_5208623_5210005

48. pyruvate reversible transport via proton symport (rxn05469_c0)
   H+ [extracellular space] + Pyruvate [extracellular space] ⇌ H+ [cytosol] + Pyruvate [cytosol]
   Genes: NZ_AP017305_1_5557692_5558624

49. 3-deoxy-D-manno-octulosonate D-arabinose-lyase (pyruvate-forming) (rxn01151_c0), EC 4.1.2.23
   KDO ⇌ Pyruvate + D-Arabinose  (cytosol)

50. D-arabinose aldose-ketose-isomerase (rxn01152_c0), EC 5.3.1.3
   D-Arabinose ⇌ D-Ribulose  (cytosol)

51. D-ribose aldose-ketose-isomerase (rxn00798_c0), EC 5.3.1.20
   D-Ribose ⇌ D-Ribulose  (cytosol)

52. D-Arabinose transport via proton symport (rxn12574_c0)
   H+ [extracellular space] + D-Arabinose [extracellular space] ⇌ H+ [cytosol] + D-Arabinose [cytosol]

53. acetate reversible transport via proton symport (rxn05488_c0), EC 2.A.1.13.-
   H+ [extracellular space] + Acetate [extracellular space] ⇌ H+ [cytosol] + Acetate [cytosol]
   Genes: NZ_AP017305_1_4018525_4021605

54. Na+/Acetate symport (periplasm) (rxn08062_c0)
   Na+ [extracellular space] + Acetate [extracellular space] ⇌ Acetate [cytosol] + Na+ [cytosol]
   Genes: NZ_AP017305_1_4018525_4021605

55. arsenite transporter via uniport (rxn05507_c0)
   Arsenite [cytosol] ⇌ Arsenite [extracellular space]
   Genes: NZ_AP017305_1_942641_943711

56. D-fructose transport via PEP:Pyr PTS (rxn05560_c0)
   Phosphoenolpyruvate [cytosol] + D-Fructose [extracellular space] → Pyruvate [cytosol] + D-fructose-1-phosphate [cytosol]
   Genes: NZ_AP017305_1_5202662_5200614

57. D-glucosamine transport via PEP:Pyr PTS (rxn05569_c0)
   Phosphoenolpyruvate [cytosol] + GLUM [extracellular space] → Pyruvate [cytosol] + D-Glucosamine phosphate [cytosol]
   Genes: NZ_AP017305_1_5202662_5200614

58. Myo-inositol transporter 1 (rxn05593_c0)
   H+ [extracellular space] + L-Inositol [extracellular space] ⇌ H+ [cytosol] + L-Inositol [cytosol]
   Genes: NZ_AP017305_1_1260169_1259348

59. Na+/myo-inositol symporter (periplasm) (rxn08752_c0)
   Na+ [extracellular space] + L-Inositol [extracellular space] ⇌ Na+ [cytosol] + L-Inositol [cytosol]
   Genes: NZ_AP017305_1_1260169_1259348

60. potassium irreversible transport via proton symporter (rxn05595_c0), EC 2.A.37.-.-
   H+ [cytosol] + K+ [extracellular space] ⇌ H+ [extracellular space] + K+ [cytosol]
   Genes: NZ_AP017305_1_138373_139632 or NZ_AP017305_1_5077936_5076797

61. manganese transport in via proton antiport (rxn05618_c0), EC 2.A.55.-.-
   2 H+ [cytosol] + Mn2+ [extracellular space] ⇌ Mn2+ [cytosol] + 2 H+ [extracellular space]
   Genes: NZ_AP017305_1_405818_407032 or NZ_AP017305_1_482350_481076 or NZ_AP017305_1_5175721_5174681

62. Na(+)-transporting ATPase (rxn05622_c0), EC 3.6.3.7, 7.2.2.1, 7.2.2.3
   H2O [cytosol] + ATP [cytosol] + Na+ [cytosol] → Phosphate [cytosol] + H+ [cytosol] + ADP [cytosol] + Na+ [extracellular space]
   Genes: NZ_AP017305_1_1469876_1468896 or NZ_AP017305_1_1721687_1719033 or NZ_AP017305_1_2210597_2213383 or NZ_AP017305_1_2529506_2530927 or NZ_AP017305_1_3535206_3537923 or NZ_AP017305_1_3559858_3562701 or NZ_AP017305_1_3991529_3993037 or NZ_AP017305_1_4056933_4059632

63. L-rhamnose transport via proton symport (rxn05646_c0)
   H+ [extracellular space] + L-Rhamnose [extracellular space] ⇌ H+ [cytosol] + L-Rhamnose [cytosol]
   Genes: NZ_AP017305_1_2884118_2883030

64. Xanthosine transport via proton symport (rxn05680_c0)
   H+ [extracellular space] + Xanthosine [extracellular space] ⇌ H+ [cytosol] + Xanthosine [cytosol]
   Genes: NZ_AP017305_1_4441837_4440296

65. L-fucose transport via proton symport (rxn05691_c0)
   H+ [extracellular space] + L-Fucose [extracellular space] ⇌ H+ [cytosol] + L-Fucose [cytosol]
   Genes: NZ_AP017305_1_4909606_4910895

66. L-alanine transport via ABC system (periplasm) (rxn08097_c0), EC 3.6.3.22
   H2O [cytosol] + ATP [cytosol] + L-Alanine [extracellular space] → Phosphate [cytosol] + H+ [cytosol] + ADP [cytosol] + L-Alanine [cytosol]
   Genes: NZ_AP017305_1_4490155_4489436 or NZ_AP017305_1_4672540_4673661 or NZ_AP017305_1_4905926_4905126 or NZ_AP017305_1_4906997_4905156 or NZ_AP017305_1_5557692_5558624 or NZ_AP017305_1_5558691_5559443

67. L-alanine transport in via proton symport (rxn05496_c0)
   H+ [extracellular space] + L-Alanine [extracellular space] ⇌ H+ [cytosol] + L-Alanine [cytosol]

68. L-asparagine transport via ABC system (periplasm) (rxn08160_c0), EC 3.6.3.21
   H2O [cytosol] + ATP [cytosol] + L-Asparagine [extracellular space] → Phosphate [cytosol] + H+ [cytosol] + ADP [cytosol] + L-Asparagine [cytosol]
   Genes: NZ_AP017305_1_4490137_4489436 or NZ_AP017305_1_4493560_4492583

69. L-asparagine transport in via proton symport (rxn05508_c0)
   H+ [extracellular space] + L-Asparagine [extracellular space] ⇌ H+ [cytosol] + L-Asparagine [cytosol]

70. arsenite efflux via ATP hydrolysis (periplasm) (rxn08163_c0), EC 3.6.3.16, 7.3.2.h
   H2O [cytosol] + ATP [cytosol] + Arsenite [cytosol] → Phosphate [cytosol] + H+ [cytosol] + ADP [cytosol] + Arsenite [extracellular space]
   Genes: NZ_AP017305_1_2606307_2605141

71. Chloride/proton antiport (rxn08233_c0)
   H+ [cytosol] + 2 Cl- [extracellular space] ⇌ 2 Cl- [cytosol] + H+ [extracellular space]
   Genes: NZ_AP017305_1_1838486_1836729 or NZ_AP017305_1_2887254_2890325 or NZ_AP017305_1_4018525_4021605

72. Cyanate transport via proton symport (periplasm) (rxn08278_c0)
   H+ [extracellular space] + Cyanate [extracellular space] ⇌ H+ [cytosol] + Cyanate [cytosol]
   Genes: NZ_AP017305_1_2825524_2824763

73. deoxyguanosine transport in via proton symport (periplasm) (rxn08323_c0)
   H+ [extracellular space] + Deoxyguanosine [extracellular space] ⇌ H+ [cytosol] + Deoxyguanosine [cytosol]
   Genes: NZ_AP017305_1_4441837_4440296

74. ferrichrome transport via ton system (extracellular) (rxn08498_c0)
   H+ [extracellular space] + Ferrichrome [periplasm] ⇌ H+ [cytosol] + Ferrichrome [extracellular space]
   Genes: NZ_AP017305_1_2095017_2092495

75. ferrichrome transport via ABC system (rxn05188_c0)
   H2O [cytosol] + ATP [cytosol] + Ferrichrome [extracellular space] → Phosphate [cytosol] + H+ [cytosol] + ADP [cytosol] + Ferrichrome [cytosol]
   Genes: NZ_AP017305_1_2095017_2092495

76. Fructose transport via PEP:Pyr PTS (f6p generating) (periplasm) (rxn08535_c0)
   Phosphoenolpyruvate [cytosol] + D-Fructose [extracellular space] → Pyruvate [cytosol] + D-fructose-6-phosphate [cytosol]
   Genes: NZ_AP017305_1_5202662_5200614

77. Mercury (Hg+2) ABC transporter (periplasm) (rxn08715_c0)
   H2O [cytosol] + ATP [cytosol] + Hg2+ [cytosol] → Phosphate [cytosol] + H+ [cytosol] + ADP [cytosol] + Hg2+ [extracellular space]
   Genes: NZ_AP017305_1_3117230_3119185 or NZ_AP017305_1_504174_506792

78. K(+)-importing ATPase (rxn08762_c0), EC 3.6.3.10, 3.6.3.12, 7.2.2.d
   H2O [cytosol] + ATP [cytosol] + K+ [extracellular space] → Phosphate [cytosol] + H+ [cytosol] + ADP [cytosol] + K+ [cytosol]
   Genes: NZ_AP017305_1_1721678_1719003 or NZ_AP017305_1_2210597_2213383 or NZ_AP017305_1_2240995_2242980 or NZ_AP017305_1_3535206_3537923 or NZ_AP017305_1_3559858_3562701 or NZ_AP017305_1_4056933_4059632

79. maltotetraose transport via ABC system (periplasm) (rxn08877_c0), EC 3.6.3.18, 7.5.2.1
   H2O [cytosol] + ATP [cytosol] + Maltotetraose [extracellular space] → Phosphate [cytosol] + H+ [cytosol] + ADP [cytosol] + Maltotetraose [cytosol]
   Genes: NZ_AP017305_1_4376861_4375764 or NZ_AP017305_1_4909606_4910895

80. magnesium (Mg+2) transport in/out via proton antiport (periplasm) (rxn08921_c0)
   2 H+ [cytosol] + Mg [extracellular space] ⇌ Mg [cytosol] + 2 H+ [extracellular space]
   Genes: NZ_AP017305_1_5175721_5174681

81. Mg2+-importing ATPase (rxn08924_c0), EC 3.6.3.2, 7.2.2.m
   H2O [cytosol] + ATP [cytosol] + Mg [extracellular space] → Phosphate [cytosol] + H+ [cytosol] + ADP [cytosol] + Mg [cytosol]
   Genes: NZ_AP017305_1_1721687_1719033 or NZ_AP017305_1_2210558_2212927 or NZ_AP017305_1_3559858_3562701 or NZ_AP017305_1_4056933_4059632

82. Thiamine transporter (rxn09657_c0)
   H+ [extracellular space] + Thiamin [extracellular space] ⇌ H+ [cytosol] + Thiamin [cytosol]
   Genes: NZ_AP017305_1_4018525_4021605

83. maltose transport in via proton symport (rxn09673_c0)
   Maltose [extracellular space] + H+ [extracellular space] ⇌ H+ [cytosol] + Maltose [cytosol]
   Genes: NZ_AP017305_1_269766_270890 or NZ_AP017305_1_4376861_4375764 or NZ_AP017305_1_4906997_4905156 or NZ_AP017305_1_4909606_4910895 or NZ_AP017305_1_677393_678535

84. Lead (Pb+2) ABC transporter (rxn10344_c0)
   H2O [cytosol] + ATP [cytosol] + Pb [cytosol] → Phosphate [cytosol] + H+ [cytosol] + ADP [cytosol] + Pb [extracellular space]
   Genes: NZ_AP017305_1_3117230_3119185 or NZ_AP017305_1_312290_314530 or NZ_AP017305_1_404205_401965 or NZ_AP017305_1_504174_506792

85. H+/K+ gastric/non-gastric P-ATPase and ABC ATPase (rxn10558_c0)
   H2O [cytosol] + ATP [cytosol] + K+ [extracellular space] → Phosphate [cytosol] + ADP [cytosol] + H+ [extracellular space] + K+ [cytosol]
   Genes: NZ_AP017305_1_1721678_1719003 or NZ_AP017305_1_2210597_2213383 or NZ_AP017305_1_2240995_2242980 or NZ_AP017305_1_3535206_3537923 or NZ_AP017305_1_3559858_3562701 or NZ_AP017305_1_4056933_4059632

86. Na+/K+-exchanging ATPase (rxn10578_c0)
   H2O [cytosol] + ATP [cytosol] + Na+ [cytosol] + K+ [extracellular space] → Phosphate [cytosol] + H+ [cytosol] + ADP [cytosol] + Na+ [extracellular space] + K+ [cytosol]
   Genes: NZ_AP017305_1_1721678_1719003 or NZ_AP017305_1_2210597_2213383 or NZ_AP017305_1_2240995_2242980 or NZ_AP017305_1_3535206_3537923 or NZ_AP017305_1_3559858_3562701 or NZ_AP017305_1_4056933_4059632

87. potassium sodium antiporter (rxn10820_c0)
   Na+ [extracellular space] + K+ [cytosol] ⇌ Na+ [cytosol] + K+ [extracellular space]
   Genes: NZ_AP017305_1_138373_139632 or NZ_AP017305_1_5077936_5076797

88. L-arabinose transport via ABC system (rxn10822_c0)
   H2O [cytosol] + ATP [cytosol] + D-Arabinose [extracellular space] → Phosphate [cytosol] + H+ [cytosol] + ADP [cytosol] + D-Arabinose [cytosol]
   Genes: NZ_AP017305_1_4441837_4440296 or NZ_AP017305_1_4909606_4910895 or NZ_AP017305_1_5705677_5704598

89. CoA transporter (rxn10832_c0)
   CoA [extracellular space] ⇌ CoA [cytosol]
   Genes: NZ_AP017305_1_4432538_4434355

90. citrate transport via ABC system (rxn10842_c0)
   H2O [cytosol] + ATP [cytosol] + Citrate [extracellular space] → Phosphate [cytosol] + H+ [cytosol] + ADP [cytosol] + Citrate [cytosol]
   Genes: NZ_AP017305_1_2095017_2092495

91. ATP phosphohydrolase (polar-amino-acid-importing) (rxn10862_c0), EC 3.6.3.21
   H2O [cytosol] + ATP [cytosol] + Glycine [extracellular space] → Phosphate [cytosol] + H+ [cytosol] + ADP [cytosol] + Glycine [cytosol]
   Genes: NZ_AP017305_1_4672540_4673661

92. glycine transport in/out via proton symport (rxn05582_c0), EC 2.A.3.1.-
   H+ [extracellular space] + Glycine [extracellular space] ⇌ H+ [cytosol] + Glycine [cytosol]

93. ATP phosphohydrolase (polar-amino-acid-importing) (rxn10883_c0), EC 3.6.3.21
   H2O [cytosol] + ATP [cytosol] + L-Serine [extracellular space] → Phosphate [cytosol] + H+ [cytosol] + ADP [cytosol] + L-Serine [cytosol]
   Genes: NZ_AP017305_1_4490155_4489436 or NZ_AP017305_1_4672540_4673661 or NZ_AP017305_1_5557692_5558624 or NZ_AP017305_1_5558691_5559443

94. Phosphatidylserine syntase (n-C18:0) (rxn09210_c0), EC 2.7.8.8
   L-Serine + CDP-1,2-dioctadecanoylglycerol → 2 H+ + CMP + phosphatidylserine dioctadecanoyl  (cytosol)

95. Phosphatidylserine decarboxylase (n-C18:0) (rxn09202_c0), EC 4.1.1.65
   2 H+ + phosphatidylserine dioctadecanoyl → CO2 + phosphatidylethanolamine dioctadecanoyl  (cytosol)

96. isoheptadecanoyl-CDPdiacylglycerol-serine O-phosphatidyltransferase (rxn10226_c0), EC 2.7.8.8
   L-Serine + CDP-1,2-diisoheptadecanoylglycerol → 2 H+ + CMP + Diisoheptadecanoylphosphatidylserine  (cytosol)

97. isoheptadecanoyl-phosphatidylserine decarboxylase (rxn10232_c0), EC 4.1.1.65
   2 H+ + Diisoheptadecanoylphosphatidylserine ⇌ CO2 + Diisoheptadecanoylphosphatidylethanolamine  (cytosol)

98. anteisoheptadecanoyl-CDPdiacylglycerol-serine O-phosphatidyltransferase (rxn10227_c0), EC 2.7.8.8
   L-Serine + CDP-1,2-dianteisoheptadecanoylglycerol → 2 H+ + CMP + Dianteisoheptadecanoylphosphatidylserine  (cytosol)

99. anteisoheptadecanoyl-phosphatidylserine decarboxylase (rxn10233_c0), EC 4.1.1.65
   2 H+ + Dianteisoheptadecanoylphosphatidylserine ⇌ CO2 + Dianteisoheptadecanoylphosphatidylethanolamine  (cytosol)

100. L-serine hydro-lyase (adding hydrogen sulfide, L-cysteine-forming) (rxn05909_c0), EC 4.2.1.22, 4.2.1.21
   H+ + L-Serine + H2S ⇌ H2O + L-Cysteine  (cytosol)

101. L-cysteine export via ABC system (cytoplasm to periplasm) (rxn08280_c0)
   H2O [cytosol] + ATP [cytosol] + L-Cysteine [cytosol] → Phosphate [cytosol] + H+ [cytosol] + ADP [cytosol] + L-Cysteine [extracellular space]
   Genes: NZ_AP017305_1_4490155_4489436 or NZ_AP017305_1_4632422_4631769

102. ATP phosphohydrolase (polar-amino-acid-importing) (rxn05237_c0), EC 3.6.3.21
   H2O [cytosol] + ATP [cytosol] + L-Cysteine [extracellular space] → Phosphate [cytosol] + H+ [cytosol] + ADP [cytosol] + L-Cysteine [cytosol]
   Genes: NZ_AP017305_1_4490155_4489436 or NZ_AP017305_1_4632422_4631769

103. L-cysteine reversible transport via proton symport (rxn09690_c0)
   H+ [extracellular space] + L-Cysteine [extracellular space] ⇌ H+ [cytosol] + L-Cysteine [cytosol]
   Genes: NZ_AP017305_1_4018522_4021587

104. SERt2 (rxn05307_c0), EC 2.A.42.-.-
   H+ [extracellular space] + L-Serine [extracellular space] ⇌ H+ [cytosol] + L-Serine [cytosol]

105. rxn11140 (rxn11140_c0)
   H2O [cytosol] + ATP [cytosol] + Maltodextrin [extracellular space] → Phosphate [cytosol] + H+ [cytosol] + ADP [cytosol] + Maltodextrin [cytosol]
   Genes: NZ_AP017305_1_269766_270890 or NZ_AP017305_1_4909606_4910895

106. ammonia transporter (rxn11158_c0)
   H+ [extracellular space] + NH3 [extracellular space] → H+ [cytosol] + NH3 [cytosol]
   Genes: NZ_AP017305_1_5208623_5210005

107. rxn11334 (rxn11334_c0)
   H+ [extracellular space] + Nicotinamide [extracellular space] ⇌ H+ [cytosol] + Nicotinamide [cytosol]
   Genes: NZ_AP017305_1_1962264_1960876

108. transport of fumarate [extraorganism-cytosol](secondary symport) (rxn12423_c0)
   H+ [extracellular space] + Fumarate [periplasm] ⇌ H+ [cytosol] + Fumarate [cytosol]
   Genes: NZ_AP017305_1_2823616_2821985

109. Transport of dicarboxylates, extracellular (rxn05561_c0), EC 2.A.56.-.-
   2 H+ [extracellular space] + Fumarate [extracellular space] ⇌ 2 H+ [cytosol] + Fumarate [cytosol]
   Genes: NZ_AP017305_1_2823616_2821985

110. FUMt3 (rxn10901_c0)
   Fumarate [cytosol] + H+ [extracellular space] → H+ [cytosol] + Fumarate [extracellular space]
   Genes: NZ_AP017305_1_2823616_2821985

111. transport of no3- [extraorganism-cytosol](secondary symport) (rxn12431_c0)
   H+ [extracellular space] + Nitrate [periplasm] ⇌ H+ [cytosol] + Nitrate [cytosol]
   Genes: NZ_AP017305_1_2940066_2938630

112. nitrate transport in via proton symport (rxn05627_c0)
   Nitrate [extracellular space] + H+ [extracellular space] ⇌ H+ [cytosol] + Nitrate [cytosol]
   Genes: NZ_AP017305_1_2940066_2938630

113. NO3t3 (rxn10977_c0)
   Nitrate [cytosol] + H+ [extracellular space] → H+ [cytosol] + Nitrate [extracellular space]
   Genes: NZ_AP017305_1_2940066_2938630

114. nitrate-transporting ATPase (rxn05171_c0), EC 3.6.3.26, 7.3.2.e
   H2O [cytosol] + ATP [cytosol] + Nitrate [extracellular space] → Phosphate [cytosol] + H+ [cytosol] + ADP [cytosol] + Nitrate [cytosol]
   Genes: NZ_AP017305_1_2938060_2935838 or NZ_AP017305_1_2943152_2941176 or NZ_AP017305_1_2945783_2944461

115. transport of benzoate [periplasm-cytosol](secondary symport) irreversible (rxn12435_c0)
   H+ [extracellular space] + Benzoate [extracellular space] ⇌ H+ [cytosol] + Benzoate [cytosol]
   Genes: NZ_AP017305_1_5557692_5558624

116. transport of fe+2 [extraorganism-cytosol](secondary symport) (rxn12504_c0)
   H+ [extracellular space] + Fe2+ [periplasm] → H+ [cytosol] + Fe2+ [cytosol]
   Genes: NZ_AP017305_1_405818_407032 or NZ_AP017305_1_482350_481076

117. Transport of Fe2+ (rxn08473_c0)
   H+ [extracellular space] + Fe2+ [extracellular space] ⇌ H+ [cytosol] + Fe2+ [cytosol]
   Genes: NZ_AP017305_1_405818_407032 or NZ_AP017305_1_482350_481076

118. iron (Fe+2) transport out via proton antiport (periplasm) (rxn08474_c0)
   Fe2+ [cytosol] + H+ [extracellular space] → H+ [cytosol] + Fe2+ [extracellular space]
   Genes: NZ_AP017305_1_405818_407032 or NZ_AP017305_1_482350_481076

119. iron (II) transport via ABC system (rxn05555_c0)
   H2O [cytosol] + ATP [cytosol] + Fe2+ [extracellular space] → Phosphate [cytosol] + H+ [cytosol] + ADP [cytosol] + Fe2+ [cytosol]
   Genes: NZ_AP017305_1_1589378_1587714 or NZ_AP017305_1_1762073_1760643 or NZ_AP017305_1_199036_200775 or NZ_AP017305_1_269766_270890 or NZ_AP017305_1_312290_314530 or NZ_AP017305_1_4376861_4375764 or NZ_AP017305_1_4498845_4498060 or NZ_AP017305_1_4640603_4641385 or NZ_AP017305_1_4857315_4855636 or NZ_AP017305_1_5016176_5015403 or NZ_AP017305_1_705816_704749

120. protoheme ferro-lyase (protoporphyrin-forming) (rxn00224_c0), EC 4.99.1.1
   Fe2+ + Protoporphyrin ⇌ 2 H+ + Heme  (cytosol)

121. heme-transporting ATPase (rxn09115_c0), EC 3.6.3.41
   H2O [cytosol] + ATP [cytosol] + Heme [cytosol] → Phosphate [cytosol] + H+ [cytosol] + ADP [cytosol] + Heme [extracellular space]
   Genes: NZ_AP017305_1_1589378_1587714

122. Heme transport via ABC system (rxn05148_c0)
   H2O [cytosol] + ATP [cytosol] + Heme [extracellular space] → Phosphate [cytosol] + H+ [cytosol] + ADP [cytosol] + Heme [cytosol]
   Genes: NZ_AP017305_1_1589378_1587714

123. sirohydrochlorin ferrochelatase (rxn12221_c0)
   Fe2+ + Sirohydrochlorin ⇌ 2 H+ + Siroheme  (cytosol)

124. NADP transporter (rxn13360_c0)
   NADP [cytosol] ⇌ NADP [extracellular space]
   Genes: NZ_AP017305_1_1145178_1143799

125. NAD transport, nuclear through pores (rxn13361_c0)
   NAD [extracellular space] ⇌ NAD [cytosol]
   Genes: NZ_AP017305_1_2156436_2157254

126. NADH-Ubiquinone Oxidoreductase (Na+ translocating) (rxn13753_c0)
   H+ [cytosol] + NADH [cytosol] + 2 Na+ [cytosol] + Ubiquinone-8 [cytosol] → NAD [cytosol] + 2 Na+ [extracellular space] + Ubiquinol-8 [cytosol]
   Genes: NZ_AP017305_1_138373_139632 or NZ_AP017305_1_2823616_2821940 or NZ_AP017305_1_2887254_2890325 or NZ_AP017305_1_4018522_4021587 or NZ_AP017305_1_4420994_4422547 or NZ_AP017305_1_5175766_5174696 or NZ_AP017305_1_5269139_5268339 or NZ_AP017305_1_838054_839463